One subsystem of AGORA2 Streptococcus mutans 2VS1, a genome-scale metabolic model of Streptococcus mutans 2VS1, version 2.01: 4 reactions and 9 genes.

- H+ + Oxaloacetate → CO2 + Pyruvate in the cytosol. Oxaloacetate Decarboxylase (EC 1.1.1.38, 1.1.1.40, 4.1.1.-, 4.1.1.3), encoded by SMU41_RS01515 or SMU41_RS01550 or SMU41_RS01545 or (WP_002277988.1 or SMU41_RS01935). KEGG R00219; MetaNetX MNXR102097.
- ATP + D-glycerate → 3-Phospho-D-glycerate + ADP + H+ in the cytosol. ATP:(R)-Glycerate 3-Phosphotransferase Ec:2.7.1.31, encoded by (SMU41_RS05340 or WP_002277706.1) or SMU41_RS02015. MetaNetX MNXR2756.
- Isocitrate + NADP+ ⇌ oxalatosuccinate(3-) + H+ + NADPH in the cytosol. Isocitrate:NADP+ Oxidoreductase (Decarboxylating) Ec:1.1.1.42, encoded by SMU41_RS02740. KEGG R01899; MetaNetX MNXR105340.
- oxalatosuccinate(3-) + H+ → 2-Oxoglutarate + CO2 in the cytosol. Oxalosuccinate:NADP+ Oxidoreductase (Decarboxylating) Ec:1.1.1.42, encoded by SMU41_RS02740. KEGG R00268; MetaNetX MNXR105305.

Genes: SMU41_RS01515, SMU41_RS01550, SMU41_RS01545, WP_002277988.1, SMU41_RS01935, SMU41_RS02740, SMU41_RS05340, WP_002277706.1, SMU41_RS02015

Subsystem: Unassigned